Lysine biosynthesis in Bacteroidales bacterium H2 / [Prevotella] sp. CAG:251 (metagenomic species pangenome msp_0611)
Subsystem of Gut microbiome atlas model msp_0611, a genome-scale metabolic model of Bacteroidales bacterium H2 / [Prevotella] sp. CAG:251 (metagenomic species pangenome msp_0611). It holds 10 reactions.
The model file names no subsystems; reactions are grouped by the subsystem or pathway that their identifiers have in BiGG, VMH, KEGG or MetaCyc, so a group may be only a fragment of its pathway.

1. N6-(L-1,3-Dicarboxypropyl)-L-lysine:NAD+ oxidoreductase, EC 1.5.1.7
   NADH + 2-Oxoglutarate + L-Lysine + H+ → H2O + NAD + Saccharopine  (cytosol)

2. N6-Acetyl-LL-2,6-diaminoheptanedioate amidohydrolase, EC 3.5.1.47
   H2O + N-acetyl-LL-2,6-diaminopimelate → Acetate + LL-2,6-Diaminopimelate  (cytosol)

3. LL-2,6-Diaminoheptanedioate 2-epimerase, EC 5.1.1.7
   LL-2,6-Diaminopimelate ⇌ meso-2,6-Diaminopimelate  (cytosol)

4. UDP-N-acetylmuramoyl-L-alanyl-D-glutamate:meso-2,6-, EC 6.3.2.13
   ATP + meso-2,6-Diaminopimelate + UDP-N-acetylmuramoyl-L-alanyl-D-glutamate → ADP + Phosphate + H+ + UDP-N-acetylmuramoyl-L-alanyl-D-gamma-glutamyl-meso-2-6-diaminopimelate  (cytosol)

5. UDP-N-acetylmuramoyl-L-alanyl-D-glutamyl-meso-2,6-, EC 6.3.2.10, 6.3.2.15
   ATP + Ala-Ala + UDP-N-acetylmuramoyl-L-alanyl-D-gamma-glutamyl-meso-2-6-diaminopimelate → ADP + Phosphate + H+ + UDP-N-acetylmuramoyl-L-alanyl-D-glutamyl-6-carboxy-L-lysyl-D-alanyl- D-alanine  (cytosol)

6. LL-2,6-diaminoheptanedioate:2-oxoglutarate aminotransferase, EC 2.6.1.83
   2-Oxoglutarate + LL-2,6-Diaminopimelate → H2O + L-Glutamate + H+ + tetrahydrodipicolinate  (cytosol)

7. Acetyl-L,L-diaminopimelate aminotransferase, EC 2.6.1.-
   2-Oxoglutarate + N-acetyl-LL-2,6-diaminopimelate ⇌ L-Glutamate + L-2-Acetamido-6-oxopimelate  (cytosol)

8. Acetyl-CoA:L-2,3,4,5-tetrahydrodipicolinate N2-acetyltransferase, EC 2.3.1.89
   H2O + Acetyl-CoA + tetrahydrodipicolinate ⇌ CoA + L-2-Acetamido-6-oxopimelate  (cytosol)

9. 2,3,4,5-Tetrahydrodipicolinate:NAD+ oxidoreductase, EC 1.3.1.26
   NAD + tetrahydrodipicolinate ⇌ NADH + H+ + Dihydrodipicolinate  (cytosol)

10. 2,3,4,5-Tetrahydrodipicolinate:NADP+ oxidoreductase, EC 1.3.1.26
   NADP + tetrahydrodipicolinate ⇌ NADPH + H+ + Dihydrodipicolinate  (cytosol)